One subsystem of AGORA 1.03 Prevotella corporis DSM 18810, a genome-scale metabolic model of Prevotella corporis DSM 18810: 13 reactions and 17 genes.

1. pyruvate carboxylase, EC 6.4.1.1
   ATP + Bicarbonate + pyruvate => ADP + H+ + Oxaloacetate + phosphate  (cytosol)
   Genes: g.207237.CDS.1578

2. Malate Dehydrogenase, EC 1.1.1.299, 1.1.1.37
   (S)-malate(2-) + NAD+ <=> H+ + NADH + Oxaloacetate  (cytosol)
   Genes: g.207237.CDS.1758 or g.207237.CDS.1758

3. ITP oxaloacetate carboxy lyase adding ITP phosphoenolpyruvate forming, irreversible
   ITP(3-) + Oxaloacetate => CO2 + IDP(3-) + Phosphoenolpyruvate  (cytosol)
   Genes: g.207237.CDS.2483

4. phosphoenolpyruvate carboxykinase
   ATP + Oxaloacetate <=> ADP + CO2 + Phosphoenolpyruvate  (cytosol)
   Genes: g.207237.CDS.270

5. succinate dehyrdogenase
   FADH2 + Ubiquinone-8 <=> FAD + Ubiquinol-8  (cytosol)
   Genes: g.207237.CDS.140 and g.207237.CDS.639

6. fumarate reductase
   Fumarate + Menaquinol 8 => Menaquinone 8 + Succinate  (cytosol)
   Genes: g.207237.CDS.140 or (g.207237.CDS.140 and g.207237.CDS.639)

7. succinate dehydrogenase, EC 1.3.5.1
   FAD + Succinate <=> FADH2 + Fumarate  (cytosol)
   Genes: g.207237.CDS.639 and g.207237.CDS.140 and unknown gene

8. fumarate reductase, EC 1.3.99.1
   2-Demethylmenaquinol 8 + Fumarate => 2-Demethylmenaquinone 8 + Succinate  (cytosol)
   Genes: g.207237.CDS.140 or (g.207237.CDS.639 and g.207237.CDS.140)

9. succinate dehydrogenase (irreversible)
   Ubiquinone-8 + Succinate => Fumarate + Ubiquinol-8  (cytosol)
   Genes: g.207237.CDS.140 or (g.207237.CDS.639 and g.207237.CDS.140)

10. fumarate reductase
   Fumarate + Ubiquinol-8 => Ubiquinone-8 + Succinate  (cytosol)

11. succinyl-CoA synthetase (ADP-forming), EC 6.2.1.5
   ATP + CoA + Succinate <=> ADP + phosphate + Succinyl-CoA  (cytosol)
   Genes: g.207237.CDS.2329 and g.207237.CDS.2030

12. 2-oxoglutarate synthase (rev)
   CO2 + Reduced ferredoxin + Succinyl-CoA <=> 2-Oxoglutarate + CoA + Oxidized ferredoxin + H+  (cytosol)
   Genes: (g.207237.CDS.667 or g.207237.CDS.1269) or g.207237.CDS.1518 or (g.207237.CDS.1122 or g.207237.CDS.362) or g.207237.CDS.1948

13. Fumarase, EC 4.2.1.2
   Fumarate + H2O <=> (S)-malate(2-)  (cytosol)
   Genes: (g.207237.CDS.2480 or g.207237.CDS.2037) or g.207237.CDS.392

Subsystem: Citric acid cycle